EC_HMR_wBiomass (SysBioChalmers/EnzymeConstrained_humanModels): Transport (part 8 of 102)
Organism: Homo sapiens
22879 reactions.
The model file names no subsystems; reactions are grouped by the subsystem or pathway that their identifiers have in BiGG, VMH, KEGG or MetaCyc, so a group may be only a fragment of its pathway.

1748. (No7) (HMR_4510No7)
   9.61169e-07 prot_Q969T7 [peroxisome] + pmet_HMR_4510 [cytosol] → deoxycytidine [cytosol] + Pi [cytosol]

1749. (No8) (HMR_4510No8)
   2.86074e-07 prot_Q9NYW8 [peroxisome] + pmet_HMR_4510 [cytosol] → deoxycytidine [cytosol] + Pi [cytosol]

1750. (No9) (HMR_4510No9)
   9.61169e-07 prot_Q96P26 [peroxisome] + pmet_HMR_4510 [cytosol] → deoxycytidine [cytosol] + Pi [cytosol]

1751. (No10) (HMR_4510No10)
   2.86074e-07 prot_Q9NPB1 [peroxisome] + pmet_HMR_4510 [cytosol] → deoxycytidine [cytosol] + Pi [cytosol]

1752. (No1) (HMR_4514No1)
   pmet_HMR_4514 [cytosol] + 2.89352e-07 prot_Q9GZX7 [peroxisome] → deoxyuridine [cytosol] + NH3 [cytosol]

1753. (No1) (HMR_4641No1)
   ATP [cytosol] + deoxyuridine [cytosol] + 5.24109e-05 prot_P04183 [peroxisome] → ADP [cytosol] + dUMP [cytosol]

1754. (No2) (HMR_4514No2)
   pmet_HMR_4514 [cytosol] + 2.73078e-07 prot_P32320 [peroxisome] → deoxyuridine [cytosol] + NH3 [cytosol]

1755. (No1) (HMR_4579No1)
   pmet_HMR_4579 [cytosol] + 7.73754e-06 prot_O95045 [peroxisome] → ribose-1-phosphate [cytosol] + uracil [cytosol]

1756. (reversible) (No1) (HMR_4345_REVNo1)
   H+ [cytosol] + NADPH [cytosol] + uracil [cytosol] + 0.000173611 prot_Q12882 [peroxisome] → 5,6-Dihydrouracil [cytosol] + NADP+ [cytosol]

1757. (No1) (HMR_4345No1)
   5,6-Dihydrouracil [cytosol] + NADP+ [cytosol] + 0.000694444 prot_Q12882 [peroxisome] → H+ [cytosol] + NADPH [cytosol] + uracil [cytosol]

1758. (No2) (HMR_4579No2)
   pmet_HMR_4579 [cytosol] + 7.73754e-06 prot_Q16831 [peroxisome] → ribose-1-phosphate [cytosol] + uracil [cytosol]

1759. (No1) (HMR_4580No1)
   5.78704e-05 prot_Q9GZX7 [peroxisome] + pmet_HMR_4580 [cytosol] → NH3 [cytosol] + uridine [cytosol]

1760. (No2) (HMR_4580No2)
   5.78704e-05 prot_P32320 [peroxisome] + pmet_HMR_4580 [cytosol] → NH3 [cytosol] + uridine [cytosol]

1761. (No3) (HMR_4580No3)
   pmet_HMR_4580 [cytosol] + 5.78704e-05 prot_Q8WW27 [peroxisome] → NH3 [cytosol] + uridine [cytosol]

1762. (No1) (HMR_4642No1)
   2.86074e-07 prot_Q8TCD5 [peroxisome] + pmet_HMR_4642 [cytosol] → deoxyuridine [cytosol] + Pi [cytosol]

1763. (No2) (HMR_4642No2)
   2.86074e-07 prot_Q9NPB1 [peroxisome] + pmet_HMR_4642 [cytosol] → deoxyuridine [cytosol] + Pi [cytosol]

1764. (No1) (HMR_4643No1)
   2.68709e-06 prot_Q9BY32 [peroxisome] + pmet_HMR_4643 [mitochondria] → dUMP [mitochondria] + PPi [mitochondria]

1765. (No1) (HMR_4640No1)
   ATP [mitochondria] + dUMP [mitochondria] + 5.78704e-05 prot_P23919 [peroxisome] → ADP [mitochondria] + dUDP [mitochondria]

1766. (No2) (HMR_4643No2)
   pmet_HMR_4643 [mitochondria] + 3.0292e-05 prot_P10234 [peroxisome] → dUMP [mitochondria] + PPi [mitochondria]

1767. (No1) (HMR_4676No1)
   8.68056e-05 prot_Q9HA47 [peroxisome] + pmet_HMR_4676 [cytosol] → CMP [cytosol] + dUDP [cytosol]

1768. (No2) (HMR_4676No2)
   8.68056e-05 prot_Q9BZX2 [peroxisome] + pmet_HMR_4676 [cytosol] → CMP [cytosol] + dUDP [cytosol]

1769. (No3) (HMR_4676No3)
   8.68056e-05 prot_Q9NWZ5 [peroxisome] + pmet_HMR_4676 [cytosol] → CMP [cytosol] + dUDP [cytosol]

1770. (No1) (HMR_5299No1)
   8.68056e-05 prot_Q9HA47 [peroxisome] + pmet_HMR_5299 [cytosol] → ADP [cytosol] + UMP [cytosol]

1771. (No2) (HMR_5299No2)
   8.68056e-05 prot_Q9BZX2 [peroxisome] + pmet_HMR_5299 [cytosol] → ADP [cytosol] + UMP [cytosol]

1772. (No3) (HMR_5299No3)
   8.68056e-05 prot_Q9NWZ5 [peroxisome] + pmet_HMR_5299 [cytosol] → ADP [cytosol] + UMP [cytosol]

1773. (No1) (HMR_5352No1)
   8.68056e-05 prot_Q9HA47 [peroxisome] + pmet_HMR_5352 [cytosol] → dUDP [cytosol] + UMP [cytosol]

1774. (No2) (HMR_5352No2)
   8.68056e-05 prot_Q9BZX2 [peroxisome] + pmet_HMR_5352 [cytosol] → dUDP [cytosol] + UMP [cytosol]

1775. (No3) (HMR_5352No3)
   8.68056e-05 prot_Q9NWZ5 [peroxisome] + pmet_HMR_5352 [cytosol] → dUDP [cytosol] + UMP [cytosol]

1776. (No1) (HMR_5415No1)
   0.000957854 prot_Q7LG56 [peroxisome] + pmet_HMR_5415 [mitochondria] → ADP [mitochondria] + mitothioredoxin [mitochondria]

1777. (No2) (HMR_5415No2)
   0.000957854 prot_P10599 [peroxisome] + pmet_HMR_5415 [mitochondria] → ADP [mitochondria] + mitothioredoxin [mitochondria]

1778. (No3) (HMR_5415No3)
   0.000957854 prot_P23921 [peroxisome] + pmet_HMR_5415 [mitochondria] → ADP [mitochondria] + mitothioredoxin [mitochondria]

1779. (No4) (HMR_5415No4)
   0.000957854 prot_P31350 [peroxisome] + pmet_HMR_5415 [mitochondria] → ADP [mitochondria] + mitothioredoxin [mitochondria]

1780. (No1) (HMR_5416No1)
   0.000957854 prot_Q7LG56 [peroxisome] + pmet_HMR_5416 [mitochondria] → GDP [mitochondria] + mitothioredoxin [mitochondria]

1781. (No2) (HMR_5416No2)
   0.000957854 prot_P10599 [peroxisome] + pmet_HMR_5416 [mitochondria] → GDP [mitochondria] + mitothioredoxin [mitochondria]

1782. (No3) (HMR_5416No3)
   0.000957854 prot_P23921 [peroxisome] + pmet_HMR_5416 [mitochondria] → GDP [mitochondria] + mitothioredoxin [mitochondria]

1783. (No4) (HMR_5416No4)
   0.000957854 prot_P31350 [peroxisome] + pmet_HMR_5416 [mitochondria] → GDP [mitochondria] + mitothioredoxin [mitochondria]

1784. (No1) (HMR_5417No1)
   8.34168e-06 prot_Q9NNW7 [peroxisome] + pmet_HMR_5417 [mitochondria] → mitothioredoxin [mitochondria] + NADP+ [mitochondria]

1785. (No2) (HMR_5417No2)
   8.34168e-06 prot_Q86VQ6 [peroxisome] + pmet_HMR_5417 [mitochondria] → mitothioredoxin [mitochondria] + NADP+ [mitochondria]

1786. (No3) (HMR_5417No3)
   8.34168e-06 prot_Q16881 [peroxisome] + pmet_HMR_5417 [mitochondria] → mitothioredoxin [mitochondria] + NADP+ [mitochondria]

1787. (No1) (HMR_6621No1)
   0.000957854 prot_Q7LG56 [peroxisome] + pmet_HMR_6621 [mitochondria] → thioredoxin [mitochondria] + UTP [mitochondria]

1788. (No1) (HMR_7883No1)
   ADP [mitochondria] + UTP [mitochondria] + 2.51915e-07 prot_O00746 [peroxisome] → ATP [mitochondria] + UDP [mitochondria]

1789. (No2) (HMR_6621No2)
   0.000957854 prot_P10599 [peroxisome] + pmet_HMR_6621 [mitochondria] → thioredoxin [mitochondria] + UTP [mitochondria]

1790. (No3) (HMR_6621No3)
   0.000957854 prot_P23921 [peroxisome] + pmet_HMR_6621 [mitochondria] → thioredoxin [mitochondria] + UTP [mitochondria]

1791. (No4) (HMR_6621No4)
   0.000957854 prot_P31350 [peroxisome] + pmet_HMR_6621 [mitochondria] → thioredoxin [mitochondria] + UTP [mitochondria]

1792. (No1) (HMR_6622No1)
   0.000957854 prot_Q7LG56 [peroxisome] + pmet_HMR_6622 [nucleus] → dUTP [nucleus] + H2O [nucleus] + oxidized thioredoxin [nucleus]

1793. (No1) (HMR_7889No1)
   ADP [nucleus] + dUTP [nucleus] + 2.51915e-07 prot_P15531 [peroxisome] → ATP [nucleus] + dUDP [nucleus]

1794. (reversible) (No1) (HMR_7889_REVNo1)
   ATP [nucleus] + dUDP [nucleus] + 1.05219e-06 prot_P15531 [peroxisome] → ADP [nucleus] + dUTP [nucleus]

1795. (No1) (HMR_8483No1)
   dUTP [nucleus] + H2O [nucleus] + 3.0292e-05 prot_P10234 [peroxisome] → dUMP [nucleus] + PPi [nucleus]

1796. (No2) (HMR_6622No2)
   0.000957854 prot_P10599 [peroxisome] + pmet_HMR_6622 [nucleus] → dUTP [nucleus] + H2O [nucleus] + oxidized thioredoxin [nucleus]

1797. (No3) (HMR_6622No3)
   0.000957854 prot_P23921 [peroxisome] + pmet_HMR_6622 [nucleus] → dUTP [nucleus] + H2O [nucleus] + oxidized thioredoxin [nucleus]

1798. (No4) (HMR_6622No4)
   0.000957854 prot_P31350 [peroxisome] + pmet_HMR_6622 [nucleus] → dUTP [nucleus] + H2O [nucleus] + oxidized thioredoxin [nucleus]

1799. (No1) (HMR_6627No1)
   2.35007e-07 prot_P14618 [peroxisome] + pmet_HMR_6627 [cytosol] → dTTP [cytosol] + pyruvate [cytosol]

1800. (No2) (HMR_6627No2)
   2.35007e-07 prot_P30613 [peroxisome] + pmet_HMR_6627 [cytosol] → dTTP [cytosol] + pyruvate [cytosol]

1801. (No1) (HMR_3966No1)
   ATP [mitochondria] + H2O [mitochondria] + 6.69344e-07 prot_Q9BY32 [peroxisome] → AMP [mitochondria] + PPi [mitochondria]

1802. (No1) (HMR_3999No1)
   3.5935e-06 prot_P49961 [peroxisome] + pmet_HMR_3999 [extracellular] → AMP [extracellular] + Pi [extracellular]

1803. (No2) (HMR_3999No2)
   3.5935e-06 prot_O75355 [peroxisome] + pmet_HMR_3999 [extracellular] → AMP [extracellular] + Pi [extracellular]

1804. (No3) (HMR_3999No3)
   3.5935e-06 prot_Q5MY95 [peroxisome] + pmet_HMR_3999 [extracellular] → AMP [extracellular] + Pi [extracellular]

1805. (No1) (HMR_4061No1)
   2.68644e-06 prot_P49961 [peroxisome] + pmet_HMR_4061 [extracellular] → Pi [extracellular] + UDP [extracellular]

1806. (No2) (HMR_4061No2)
   2.68644e-06 prot_O75355 [peroxisome] + pmet_HMR_4061 [extracellular] → Pi [extracellular] + UDP [extracellular]

1807. (No3) (HMR_4061No3)
   2.68644e-06 prot_Q5MY95 [peroxisome] + pmet_HMR_4061 [extracellular] → Pi [extracellular] + UDP [extracellular]

1808. (No1) (HMR_4136No1)
   0.0365497 prot_Q9Y5L3 [peroxisome] + pmet_HMR_4136 [extracellular] → GDP [extracellular] + Pi [extracellular]

1809. (No2) (HMR_4136No2)
   pmet_HMR_4136 [extracellular] + 0.00015873 prot_P50570 [peroxisome] → GDP [extracellular] + Pi [extracellular]

1810. (No3) (HMR_4136No3)
   pmet_HMR_4136 [extracellular] + 0.00015873 prot_O00429 [peroxisome] → GDP [extracellular] + Pi [extracellular]

1811. (No4) (HMR_4136No4)
   pmet_HMR_4136 [extracellular] + 0.00015873 prot_Q05193 [peroxisome] → GDP [extracellular] + Pi [extracellular]

1812. (No5) (HMR_4136No5)
   3.43359e-06 prot_P49961 [peroxisome] + pmet_HMR_4136 [extracellular] → GDP [extracellular] + Pi [extracellular]

1813. (No6) (HMR_4136No6)
   3.43359e-06 prot_O75355 [peroxisome] + pmet_HMR_4136 [extracellular] → GDP [extracellular] + Pi [extracellular]

1814. (No7) (HMR_4136No7)
   0.000347222 prot_Q8WVQ1 [peroxisome] + pmet_HMR_4136 [extracellular] → GDP [extracellular] + Pi [extracellular]

1815. (No8) (HMR_4136No8)
   7.25268e-08 prot_O75356 [peroxisome] + pmet_HMR_4136 [extracellular] → GDP [extracellular] + Pi [extracellular]

1816. (No9) (HMR_4136No9)
   3.43359e-06 prot_Q5MY95 [peroxisome] + pmet_HMR_4136 [extracellular] → GDP [extracellular] + Pi [extracellular]

1817. (No10) (HMR_4136No10)
   0.000347222 prot_Q9Y227 [peroxisome] + pmet_HMR_4136 [extracellular] → GDP [extracellular] + Pi [extracellular]

1818. (No11) (HMR_4136No11)
   0.000347222 prot_O75354 [peroxisome] + pmet_HMR_4136 [extracellular] → GDP [extracellular] + Pi [extracellular]

1819. (No12) (HMR_4136No12)
   pmet_HMR_4136 [extracellular] + 0.00015873 prot_Q9UQ16 [peroxisome] → GDP [extracellular] + Pi [extracellular]

1820. (No13) (HMR_4136No13)
   pmet_HMR_4136 [extracellular] + 0.00015873 prot_Q05639 [peroxisome] → GDP [extracellular] + Pi [extracellular]

1821. (No14) (HMR_4136No14)
   pmet_HMR_4136 [extracellular] + 0.00015873 prot_Q7Z2Z2 [peroxisome] → GDP [extracellular] + Pi [extracellular]

1822. (No15) (HMR_4136No15)
   pmet_HMR_4136 [extracellular] + 0.00015873 prot_P68104 [peroxisome] → GDP [extracellular] + Pi [extracellular]

1823. (No16) (HMR_4136No16)
   pmet_HMR_4136 [extracellular] + 0.00015873 prot_Q969S9 [peroxisome] → GDP [extracellular] + Pi [extracellular]

1824. (No17) (HMR_4136No17)
   pmet_HMR_4136 [extracellular] + 0.00015873 prot_P13639 [peroxisome] → GDP [extracellular] + Pi [extracellular]

1825. (No18) (HMR_4136No18)
   pmet_HMR_4136 [extracellular] + 0.00015873 prot_Q96RP9 [peroxisome] → GDP [extracellular] + Pi [extracellular]

1826. (No19) (HMR_4136No19)
   pmet_HMR_4136 [extracellular] + 0.00015873 prot_P49411 [peroxisome] → GDP [extracellular] + Pi [extracellular]

1827. (No1) (HMR_4180No1)
   8.68056e-05 prot_Q9HA47 [peroxisome] + pmet_HMR_4180 [cytosol] → ADP [cytosol] + CMP [cytosol]

1828. (No2) (HMR_4180No2)
   8.68056e-05 prot_Q9BZX2 [peroxisome] + pmet_HMR_4180 [cytosol] → ADP [cytosol] + CMP [cytosol]

1829. (No3) (HMR_4180No3)
   8.68056e-05 prot_Q9NWZ5 [peroxisome] + pmet_HMR_4180 [cytosol] → ADP [cytosol] + CMP [cytosol]

1830. (No1) (HMR_4185No1)
   pmet_HMR_4185 [cytosol] + 6.31313e-05 prot_O43252 [peroxisome] → adenylyl sulfate [cytosol] + PPi [cytosol]

1831. (No2) (HMR_4185No2)
   pmet_HMR_4185 [cytosol] + 6.31313e-05 prot_O95340 [peroxisome] → adenylyl sulfate [cytosol] + PPi [cytosol]

1832. (No1) (HMR_4186No1)
   6.31313e-05 prot_O43252 [peroxisome] + pmet_HMR_4186 [cytosol] → ADP [cytosol] + PAPS [cytosol]

1833. (No2) (HMR_4186No2)
   6.31313e-05 prot_O95340 [peroxisome] + pmet_HMR_4186 [cytosol] → ADP [cytosol] + PAPS [cytosol]

1834. (No1) (HMR_4342No1)
   0.0173611 prot_Q9Y5L3 [peroxisome] + pmet_HMR_4342 [extracellular] → IMP [extracellular] + Pi [extracellular]

1835. (No2) (HMR_4342No2)
   3.47657e-06 prot_P49961 [peroxisome] + pmet_HMR_4342 [extracellular] → IMP [extracellular] + Pi [extracellular]

1836. (No3) (HMR_4342No3)
   3.47657e-06 prot_O75355 [peroxisome] + pmet_HMR_4342 [extracellular] → IMP [extracellular] + Pi [extracellular]

1837. (No4) (HMR_4342No4)
   0.0173611 prot_Q8WVQ1 [peroxisome] + pmet_HMR_4342 [extracellular] → IMP [extracellular] + Pi [extracellular]

1838. (No5) (HMR_4342No5)
   7.25268e-08 prot_O75356 [peroxisome] + pmet_HMR_4342 [extracellular] → IMP [extracellular] + Pi [extracellular]

1839. (No6) (HMR_4342No6)
   3.47657e-06 prot_Q5MY95 [peroxisome] + pmet_HMR_4342 [extracellular] → IMP [extracellular] + Pi [extracellular]

1840. (No7) (HMR_4342No7)
   0.0173611 prot_Q9Y227 [peroxisome] + pmet_HMR_4342 [extracellular] → IMP [extracellular] + Pi [extracellular]

1841. (No8) (HMR_4342No8)
   0.0173611 prot_O75354 [peroxisome] + pmet_HMR_4342 [extracellular] → IMP [extracellular] + Pi [extracellular]

1842. (No1) (HMR_4601No1)
   ATP [mitochondria] + deoxyguanosine [mitochondria] + 9.25926e-05 prot_Q16854 [peroxisome] → ADP [mitochondria] + dGMP [mitochondria]

1843. (No1) (HMR_4680No1)
   2.61729e-05 prot_O95045 [peroxisome] + pmet_HMR_4680 [cytosol] → deoxyuridine [cytosol] + Pi [cytosol]

1844. (No2) (HMR_4680No2)
   2.61729e-05 prot_Q16831 [peroxisome] + pmet_HMR_4680 [cytosol] → deoxyuridine [cytosol] + Pi [cytosol]

1845. (No1) (HMR_6626No1)
   2.86074e-07 prot_Q8TCD5 [peroxisome] + pmet_HMR_6626 [mitochondria] → deoxyuridine [mitochondria] + Pi [mitochondria]

1846. (No1) (HMR_6624No1)
   deoxyuridine [mitochondria] + dGTP [mitochondria] + 5.24109e-05 prot_O00142 [peroxisome] → dGDP [mitochondria] + dUMP [mitochondria]

1847. (No1) (HMR_6625No1)
   ATP [mitochondria] + deoxyuridine [mitochondria] + 5.24109e-05 prot_O00142 [peroxisome] → ADP [mitochondria] + dUMP [mitochondria]

1848. (No2) (HMR_6626No2)
   2.86074e-07 prot_Q9NPB1 [peroxisome] + pmet_HMR_6626 [mitochondria] → deoxyuridine [mitochondria] + Pi [mitochondria]

1849. (No1) (HMR_7160No1)
   pmet_HMR_7160 [cytosol] + 0.00677507 prot_O60673 [peroxisome] → DNA [cytosol] + PPi [cytosol]

1850. (No2) (HMR_7160No2)
   pmet_HMR_7160 [cytosol] + 0.00677507 prot_Q14181 [peroxisome] → DNA [cytosol] + PPi [cytosol]

1851. (No3) (HMR_7160No3)
   pmet_HMR_7160 [cytosol] + 0.00677507 prot_O75417 [peroxisome] → DNA [cytosol] + PPi [cytosol]

1852. (No4) (HMR_7160No4)
   pmet_HMR_7160 [cytosol] + 3.75375e-07 prot_P28340 [peroxisome] → DNA [cytosol] + PPi [cytosol]

1853. (No5) (HMR_7160No5)
   pmet_HMR_7160 [cytosol] + 1.04822e-08 prot_P06746 [peroxisome] → DNA [cytosol] + PPi [cytosol]

1854. (No6) (HMR_7160No6)
   pmet_HMR_7160 [cytosol] + 0.00677507 prot_Q15054 [peroxisome] → DNA [cytosol] + PPi [cytosol]

1855. (No7) (HMR_7160No7)
   pmet_HMR_7160 [cytosol] + 0.00677507 prot_P56282 [peroxisome] → DNA [cytosol] + PPi [cytosol]

1856. (No8) (HMR_7160No8)
   pmet_HMR_7160 [cytosol] + 0.00677507 prot_Q9UNA4 [peroxisome] → DNA [cytosol] + PPi [cytosol]

1857. (No9) (HMR_7160No9)
   pmet_HMR_7160 [cytosol] + 0.00677507 prot_P09884 [peroxisome] → DNA [cytosol] + PPi [cytosol]

1858. (No10) (HMR_7160No10)
   pmet_HMR_7160 [cytosol] + 0.00677507 prot_P49005 [peroxisome] → DNA [cytosol] + PPi [cytosol]

1859. (No11) (HMR_7160No11)
   pmet_HMR_7160 [cytosol] + 0.00677507 prot_P40937 [peroxisome] → DNA [cytosol] + PPi [cytosol]

1860. (No12) (HMR_7160No12)
   pmet_HMR_7160 [cytosol] + 0.00154321 prot_Q5XG87 [peroxisome] → DNA [cytosol] + PPi [cytosol]

1861. (No13) (HMR_7160No13)
   pmet_HMR_7160 [cytosol] + 0.00677507 prot_Q9NR33 [peroxisome] → DNA [cytosol] + PPi [cytosol]

1862. (No14) (HMR_7160No14)
   pmet_HMR_7160 [cytosol] + 0.00677507 prot_Q9UBT6 [peroxisome] → DNA [cytosol] + PPi [cytosol]

1863. (No15) (HMR_7160No15)
   pmet_HMR_7160 [cytosol] + 0.00677507 prot_Q9NP87 [peroxisome] → DNA [cytosol] + PPi [cytosol]

1864. (No16) (HMR_7160No16)
   pmet_HMR_7160 [cytosol] + 0.00677507 prot_Q7Z5Q5 [peroxisome] → DNA [cytosol] + PPi [cytosol]

1865. (No17) (HMR_7160No17)
   pmet_HMR_7160 [cytosol] + 0.00677507 prot_Q9BQG0 [peroxisome] → DNA [cytosol] + PPi [cytosol]

1866. (No18) (HMR_7160No18)
   pmet_HMR_7160 [cytosol] + 0.00677507 prot_P54098 [peroxisome] → DNA [cytosol] + PPi [cytosol]

1867. (No19) (HMR_7160No19)
   pmet_HMR_7160 [cytosol] + 0.00677507 prot_Q9NRF9 [peroxisome] → DNA [cytosol] + PPi [cytosol]

1868. (No20) (HMR_7160No20)
   pmet_HMR_7160 [cytosol] + 1.04822e-08 prot_Q9UGP5 [peroxisome] → DNA [cytosol] + PPi [cytosol]

1869. (No21) (HMR_7160No21)
   pmet_HMR_7160 [cytosol] + 0.00677507 prot_Q9Y253 [peroxisome] → DNA [cytosol] + PPi [cytosol]

1870. (No22) (HMR_7160No22)
   pmet_HMR_7160 [cytosol] + 0.00677507 prot_Q9Y2S7 [peroxisome] → DNA [cytosol] + PPi [cytosol]

1871. (No23) (HMR_7160No23)
   pmet_HMR_7160 [cytosol] + 0.00677507 prot_Q07864 [peroxisome] → DNA [cytosol] + PPi [cytosol]

1872. (No24) (HMR_7160No24)
   pmet_HMR_7160 [cytosol] + 0.00677507 prot_Q9UHN1 [peroxisome] → DNA [cytosol] + PPi [cytosol]

1873. (No1) (HMR_7161No1)
   pmet_HMR_7161 [cytosol] + 9.27644e-07 prot_P52435 [peroxisome] → PPi [cytosol] + RNA [cytosol]

1874. (No2) (HMR_7161No2)
   pmet_HMR_7161 [cytosol] + 2.39234e-07 prot_Q9NW08 [peroxisome] → PPi [cytosol] + RNA [cytosol]

1875. (No3) (HMR_7161No3)
   pmet_HMR_7161 [cytosol] + 9.27644e-07 prot_Q6ZS17 [peroxisome] → PPi [cytosol] + RNA [cytosol]

1876. (No4) (HMR_7161No4)
   pmet_HMR_7161 [cytosol] + 2.39234e-07 prot_P30876 [peroxisome] → PPi [cytosol] + RNA [cytosol]

1877. (No5) (HMR_7161No5)
   pmet_HMR_7161 [cytosol] + 9.27644e-07 prot_Q9NVU0 [peroxisome] → PPi [cytosol] + RNA [cytosol]

1878. (No6) (HMR_7161No6)
   pmet_HMR_7161 [cytosol] + 9.27644e-07 prot_Q9P1U0 [peroxisome] → PPi [cytosol] + RNA [cytosol]

1879. (No7) (HMR_7161No7)
   pmet_HMR_7161 [cytosol] + 2.39234e-07 prot_O95602 [peroxisome] → PPi [cytosol] + RNA [cytosol]

1880. (No8) (HMR_7161No8)
   pmet_HMR_7161 [cytosol] + 0.0166667 prot_Q5VYS8 [peroxisome] → PPi [cytosol] + RNA [cytosol]

1881. (No9) (HMR_7161No9)
   pmet_HMR_7161 [cytosol] + 0.000515464 prot_P51003 [peroxisome] → PPi [cytosol] + RNA [cytosol]

1882. (No10) (HMR_7161No10)
   pmet_HMR_7161 [cytosol] + 9.27644e-07 prot_P19388 [peroxisome] → PPi [cytosol] + RNA [cytosol]

1883. (No11) (HMR_7161No11)
   pmet_HMR_7161 [cytosol] + 2.39234e-07 prot_O00411 [peroxisome] → PPi [cytosol] + RNA [cytosol]

1884. (No12) (HMR_7161No12)
   pmet_HMR_7161 [cytosol] + 9.27644e-07 prot_P61218 [peroxisome] → PPi [cytosol] + RNA [cytosol]

1885. (No13) (HMR_7161No13)
   pmet_HMR_7161 [cytosol] + 9.27644e-07 prot_P19387 [peroxisome] → PPi [cytosol] + RNA [cytosol]

1886. (No14) (HMR_7161No14)
   pmet_HMR_7161 [cytosol] + 9.27644e-07 prot_P36954 [peroxisome] → PPi [cytosol] + RNA [cytosol]

1887. (No15) (HMR_7161No15)
   pmet_HMR_7161 [cytosol] + 0.000515464 prot_Q9NVV4 [peroxisome] → PPi [cytosol] + RNA [cytosol]

1888. (No16) (HMR_7161No16)
   pmet_HMR_7161 [cytosol] + 9.27644e-07 prot_O15318 [peroxisome] → PPi [cytosol] + RNA [cytosol]

1889. (No17) (HMR_7161No17)
   pmet_HMR_7161 [cytosol] + 0.000515464 prot_Q9BWT3 [peroxisome] → PPi [cytosol] + RNA [cytosol]

1890. (No18) (HMR_7161No18)
   pmet_HMR_7161 [cytosol] + 9.27644e-07 prot_Q9BT43 [peroxisome] → PPi [cytosol] + RNA [cytosol]

1891. (No19) (HMR_7161No19)
   pmet_HMR_7161 [cytosol] + 2.39234e-07 prot_Q9H9Y6 [peroxisome] → PPi [cytosol] + RNA [cytosol]

1892. (No20) (HMR_7161No20)
   pmet_HMR_7161 [cytosol] + 9.27644e-07 prot_Q9H1D9 [peroxisome] → PPi [cytosol] + RNA [cytosol]

1893. (No21) (HMR_7161No21)
   pmet_HMR_7161 [cytosol] + 0.0166667 prot_Q5TAX3 [peroxisome] → PPi [cytosol] + RNA [cytosol]

1894. (No22) (HMR_7161No22)
   pmet_HMR_7161 [cytosol] + 9.27644e-07 prot_Q9GZS1 [peroxisome] → PPi [cytosol] + RNA [cytosol]

1895. (No23) (HMR_7161No23)
   pmet_HMR_7161 [cytosol] + 9.27644e-07 prot_O15514 [peroxisome] → PPi [cytosol] + RNA [cytosol]

1896. (No24) (HMR_7161No24)
   pmet_HMR_7161 [cytosol] + 9.27644e-07 prot_P53803 [peroxisome] → PPi [cytosol] + RNA [cytosol]

1897. (No25) (HMR_7161No25)
   pmet_HMR_7161 [cytosol] + 2.39234e-07 prot_O14802 [peroxisome] → PPi [cytosol] + RNA [cytosol]

1898. (No26) (HMR_7161No26)
   pmet_HMR_7161 [cytosol] + 0.0166667 prot_Q9H6E5 [peroxisome] → PPi [cytosol] + RNA [cytosol]

1899. (No27) (HMR_7161No27)
   pmet_HMR_7161 [cytosol] + 9.27644e-07 prot_Q9Y2Y1 [peroxisome] → PPi [cytosol] + RNA [cytosol]

1900. (No28) (HMR_7161No28)
   pmet_HMR_7161 [cytosol] + 9.27644e-07 prot_P52434 [peroxisome] → PPi [cytosol] + RNA [cytosol]

1901. (No29) (HMR_7161No29)
   pmet_HMR_7161 [cytosol] + 0.000515464 prot_Q6PIY7 [peroxisome] → PPi [cytosol] + RNA [cytosol]

1902. (No30) (HMR_7161No30)
   pmet_HMR_7161 [cytosol] + 9.27644e-07 prot_P62487 [peroxisome] → PPi [cytosol] + RNA [cytosol]

1903. (No31) (HMR_7161No31)
   pmet_HMR_7161 [cytosol] + 9.27644e-07 prot_P05423 [peroxisome] → PPi [cytosol] + RNA [cytosol]

1904. (No32) (HMR_7161No32)
   pmet_HMR_7161 [cytosol] + 9.27644e-07 prot_O15160 [peroxisome] → PPi [cytosol] + RNA [cytosol]

1905. (No33) (HMR_7161No33)
   pmet_HMR_7161 [cytosol] + 9.27644e-07 prot_Q06141 [peroxisome] → PPi [cytosol] + RNA [cytosol]

1906. (No34) (HMR_7161No34)
   pmet_HMR_7161 [cytosol] + 9.27644e-07 prot_P62875 [peroxisome] → PPi [cytosol] + RNA [cytosol]

1907. (No35) (HMR_7161No35)
   pmet_HMR_7161 [cytosol] + 4.62963e-07 prot_P15559 [peroxisome] → PPi [cytosol] + RNA [cytosol]

1908. (No36) (HMR_7161No36)
   pmet_HMR_7161 [cytosol] + 9.27644e-07 prot_P24928 [peroxisome] → PPi [cytosol] + RNA [cytosol]

1909. (No37) (HMR_7161No37)
   pmet_HMR_7161 [cytosol] + 9.27644e-07 prot_Q9BUI4 [peroxisome] → PPi [cytosol] + RNA [cytosol]

1910. (No38) (HMR_7161No38)
   pmet_HMR_7161 [cytosol] + 9.27644e-07 prot_Q9Y2S0 [peroxisome] → PPi [cytosol] + RNA [cytosol]

1911. (No39) (HMR_7161No39)
   pmet_HMR_7161 [cytosol] + 0.000515464 prot_Q9NRJ5 [peroxisome] → PPi [cytosol] + RNA [cytosol]

1912. (No1) (HMR_7163No1)
   pmet_HMR_7163 [cytosol] + 3.75375e-07 prot_O60671 [peroxisome] → 0.3 dAMP [cytosol] + 0.2 dCMP [cytosol] + 0.2 dGMP [cytosol] + 0.3 dTMP [cytosol]

1913. (No2) (HMR_7163No2)
   pmet_HMR_7163 [cytosol] + 3.75375e-07 prot_Q99638 [peroxisome] → 0.3 dAMP [cytosol] + 0.2 dCMP [cytosol] + 0.2 dGMP [cytosol] + 0.3 dTMP [cytosol]

1914. (No3) (HMR_7163No3)
   pmet_HMR_7163 [cytosol] + 3.75375e-07 prot_Q9BQ50 [peroxisome] → 0.3 dAMP [cytosol] + 0.2 dCMP [cytosol] + 0.2 dGMP [cytosol] + 0.3 dTMP [cytosol]

1915. (No4) (HMR_7163No4)
   pmet_HMR_7163 [cytosol] + 3.75375e-07 prot_Q9NSU2 [peroxisome] → 0.3 dAMP [cytosol] + 0.2 dCMP [cytosol] + 0.2 dGMP [cytosol] + 0.3 dTMP [cytosol]

1916. (No1) (HMR_7164No1)
   3.75375e-07 prot_O60671 [peroxisome] + pmet_HMR_7164 [cytosol] → 0.18 AMP [cytosol] + 0.3 CMP [cytosol] + 0.34 GMP [cytosol] + 0.18 UMP [cytosol]

1917. (No2) (HMR_7164No2)
   3.75375e-07 prot_Q99638 [peroxisome] + pmet_HMR_7164 [cytosol] → 0.18 AMP [cytosol] + 0.3 CMP [cytosol] + 0.34 GMP [cytosol] + 0.18 UMP [cytosol]

1918. (No3) (HMR_7164No3)
   3.75375e-07 prot_Q9BQ50 [peroxisome] + pmet_HMR_7164 [cytosol] → 0.18 AMP [cytosol] + 0.3 CMP [cytosol] + 0.34 GMP [cytosol] + 0.18 UMP [cytosol]

1919. (No4) (HMR_7164No4)
   3.75375e-07 prot_Q9NSU2 [peroxisome] + pmet_HMR_7164 [cytosol] → 0.18 AMP [cytosol] + 0.3 CMP [cytosol] + 0.34 GMP [cytosol] + 0.18 UMP [cytosol]

1920. (No1) (HMR_7713No1)
   AMP [lysosome] + H2O [lysosome] + 9.61169e-07 prot_P21589 [peroxisome] → adenosine [lysosome] + Pi [lysosome]

1921. (No1) (HMR_7716No1)
   H2O [lysosome] + UMP [lysosome] + 9.61169e-07 prot_P21589 [peroxisome] → Pi [lysosome] + uridine [lysosome]

1922. (No1) (HMR_7721No1)
   CMP [lysosome] + H2O [lysosome] + 9.61169e-07 prot_P21589 [peroxisome] → cytidine [lysosome] + Pi [lysosome]

1923. (No1) (HMR_7725No1)
   dTMP [lysosome] + H2O [lysosome] + 4.56871e-05 prot_Q8TCD5 [peroxisome] → Pi [lysosome] + thymidine [lysosome]

1924. (No1) (HMR_7728No1)
   GMP [lysosome] + H2O [lysosome] + 9.61169e-07 prot_P21589 [peroxisome] → guanosine [lysosome] + Pi [lysosome]

1925. (No1) (HMR_7800No1)
   ADP [cytosol] + GDP [cytosol] + 7.30994e-06 prot_Q9Y6K8 [peroxisome] → AMP [cytosol] + GTP [cytosol]

1926. (No1) (HMR_7801No1)
   ADP [mitochondria] + GDP [mitochondria] + 7.30994e-06 prot_P27144 [peroxisome] → AMP [mitochondria] + GTP [mitochondria]

1927. (No1) (HMR_7865No1)
   2 UDP [cytosol] + 2.51915e-07 prot_P30085 [peroxisome] → UMP [cytosol] + UTP [cytosol]

1928. (No1) (HMR_7866No1)
   2 UDP [nucleus] + 2.51915e-07 prot_P30085 [peroxisome] → UMP [nucleus] + UTP [nucleus]

1929. (No1) (HMR_7867No1)
   GDP [cytosol] + UDP [cytosol] + 7.30994e-06 prot_P30085 [peroxisome] → GTP [cytosol] + UMP [cytosol]

1930. (No1) (HMR_7868No1)
   GDP [nucleus] + UDP [nucleus] + 7.30994e-06 prot_P30085 [peroxisome] → GTP [nucleus] + UMP [nucleus]

1931. (No1) (HMR_7875No1)
   ADP [mitochondria] + UDP [mitochondria] + 2.51915e-07 prot_Q5EBM0 [peroxisome] → ATP [mitochondria] + UMP [mitochondria]

1932. (No1) (HMR_7717No1)
   H2O [mitochondria] + UMP [mitochondria] + 2.86074e-07 prot_Q9NPB1 [peroxisome] → Pi [mitochondria] + uridine [mitochondria]

1933. (reversible) (No1) (HMR_7875_REVNo1)
   ATP [mitochondria] + UMP [mitochondria] + 1.05219e-06 prot_Q5EBM0 [peroxisome] → ADP [mitochondria] + UDP [mitochondria]

1934. (No1) (HMR_7876No1)
   ADP [nucleus] + UDP [nucleus] + 2.51915e-07 prot_P30085 [peroxisome] → ATP [nucleus] + UMP [nucleus]

1935. (No1) (HMR_7878No1)
   2.51915e-07 prot_Q13232 [peroxisome] + pmet_HMR_7878 [cytosol] → ATP [cytosol] + dIDP [cytosol]

1936. (No2) (HMR_7878No2)
   2.51915e-07 prot_O00746 [peroxisome] + pmet_HMR_7878 [cytosol] → ATP [cytosol] + dIDP [cytosol]

1937. (No3) (HMR_7878No3)
   2.51915e-07 prot_P56597 [peroxisome] + pmet_HMR_7878 [cytosol] → ATP [cytosol] + dIDP [cytosol]

1938. (No4) (HMR_7878No4)
   2.51915e-07 prot_Q9Y5B8 [peroxisome] + pmet_HMR_7878 [cytosol] → ATP [cytosol] + dIDP [cytosol]

1939. (No5) (HMR_7878No5)
   2.51915e-07 prot_O75414 [peroxisome] + pmet_HMR_7878 [cytosol] → ATP [cytosol] + dIDP [cytosol]

1940. (No6) (HMR_7878No6)
   2.51915e-07 prot_P15531 [peroxisome] + pmet_HMR_7878 [cytosol] → ATP [cytosol] + dIDP [cytosol]

1941. (No7) (HMR_7878No7)
   0.00146199 prot_P22392 [peroxisome] + pmet_HMR_7878 [cytosol] → ATP [cytosol] + dIDP [cytosol]

1942. (No1) (HMR_7882No1)
   ADP [nucleus] + GTP [nucleus] + 5.62303e-06 prot_P15531 [peroxisome] → ATP [nucleus] + GDP [nucleus]

1943. (No1) (HMR_8083No1)
   0.000233427 prot_P27815 [peroxisome] + pmet_HMR_8083 [nucleus] → GMP [nucleus]

1944. (No2) (HMR_8083No2)
   0.000233427 prot_O60658 [peroxisome] + pmet_HMR_8083 [nucleus] → GMP [nucleus]

1945. (No3) (HMR_8083No3)
   0.000126263 prot_P51160 [peroxisome] + pmet_HMR_8083 [nucleus] → GMP [nucleus]

1946. (No4) (HMR_8083No4)
   0.000233427 prot_Q08493 [peroxisome] + pmet_HMR_8083 [nucleus] → GMP [nucleus]

1947. (No5) (HMR_8083No5)
   0.000126263 prot_Q9Y233 [peroxisome] + pmet_HMR_8083 [nucleus] → GMP [nucleus]

1948. (No6) (HMR_8083No6)
   0.000233427 prot_O95263 [peroxisome] + pmet_HMR_8083 [nucleus] → GMP [nucleus]

1949. (No7) (HMR_8083No7)
   0.000233427 prot_Q08499 [peroxisome] + pmet_HMR_8083 [nucleus] → GMP [nucleus]

1950. (No8) (HMR_8083No8)
   4.16458e-07 prot_P54750 [peroxisome] + pmet_HMR_8083 [nucleus] → GMP [nucleus]

1951. (No9) (HMR_8083No9)
   4.16458e-07 prot_Q01064 [peroxisome] + pmet_HMR_8083 [nucleus] → GMP [nucleus]

1952. (No10) (HMR_8083No10)
   0.000233427 prot_Q9HCR9 [peroxisome] + pmet_HMR_8083 [nucleus] → GMP [nucleus]

1953. (No11) (HMR_8083No11)
   0.000126263 prot_P16499 [peroxisome] + pmet_HMR_8083 [nucleus] → GMP [nucleus]

1954. (No12) (HMR_8083No12)
   0.000126263 prot_P35913 [peroxisome] + pmet_HMR_8083 [nucleus] → GMP [nucleus]

1955. (No13) (HMR_8083No13)
   0.000126263 prot_O95998 [peroxisome] + pmet_HMR_8083 [nucleus] → GMP [nucleus]

1956. (No14) (HMR_8083No14)
   0.000126263 prot_O76074 [peroxisome] + pmet_HMR_8083 [nucleus] → GMP [nucleus]

1957. (No15) (HMR_8083No15)
   0.000126263 prot_Q13956 [peroxisome] + pmet_HMR_8083 [nucleus] → GMP [nucleus]

1958. (No16) (HMR_8083No16)
   4.16458e-07 prot_Q13370 [peroxisome] + pmet_HMR_8083 [nucleus] → GMP [nucleus]

1959. (No17) (HMR_8083No17)
   4.16458e-07 prot_Q14123 [peroxisome] + pmet_HMR_8083 [nucleus] → GMP [nucleus]

1960. (No18) (HMR_8083No18)
   0.000126263 prot_O43924 [peroxisome] + pmet_HMR_8083 [nucleus] → GMP [nucleus]

1961. (No19) (HMR_8083No19)
   0.000126263 prot_O76083 [peroxisome] + pmet_HMR_8083 [nucleus] → GMP [nucleus]

1962. (No20) (HMR_8083No20)
   0.000233427 prot_Q9NP56 [peroxisome] + pmet_HMR_8083 [nucleus] → GMP [nucleus]

1963. (No21) (HMR_8083No21)
   4.16458e-07 prot_Q14432 [peroxisome] + pmet_HMR_8083 [nucleus] → GMP [nucleus]

1964. (No22) (HMR_8083No22)
   0.000233427 prot_Q07343 [peroxisome] + pmet_HMR_8083 [nucleus] → GMP [nucleus]

1965. (No23) (HMR_8083No23)
   0.000126263 prot_P18545 [peroxisome] + pmet_HMR_8083 [nucleus] → GMP [nucleus]

1966. (No24) (HMR_8083No24)
   4.16458e-07 prot_O00408 [peroxisome] + pmet_HMR_8083 [nucleus] → GMP [nucleus]

1967. (No25) (HMR_8083No25)
   0.000233427 prot_Q13946 [peroxisome] + pmet_HMR_8083 [nucleus] → GMP [nucleus]

1968. (No1) (HMR_8085No1)
   0.000233427 prot_P27815 [peroxisome] + pmet_HMR_8085 [Golgi apparatus] → GMP [Golgi apparatus]

1969. (No2) (HMR_8085No2)
   0.000233427 prot_O60658 [peroxisome] + pmet_HMR_8085 [Golgi apparatus] → GMP [Golgi apparatus]

1970. (No3) (HMR_8085No3)
   0.000126263 prot_P51160 [peroxisome] + pmet_HMR_8085 [Golgi apparatus] → GMP [Golgi apparatus]

1971. (No4) (HMR_8085No4)
   0.000233427 prot_Q08493 [peroxisome] + pmet_HMR_8085 [Golgi apparatus] → GMP [Golgi apparatus]

1972. (No5) (HMR_8085No5)
   0.000126263 prot_Q9Y233 [peroxisome] + pmet_HMR_8085 [Golgi apparatus] → GMP [Golgi apparatus]

1973. (No6) (HMR_8085No6)
   0.000233427 prot_O95263 [peroxisome] + pmet_HMR_8085 [Golgi apparatus] → GMP [Golgi apparatus]

1974. (No7) (HMR_8085No7)
   0.000233427 prot_Q08499 [peroxisome] + pmet_HMR_8085 [Golgi apparatus] → GMP [Golgi apparatus]

1975. (No8) (HMR_8085No8)
   4.16458e-07 prot_P54750 [peroxisome] + pmet_HMR_8085 [Golgi apparatus] → GMP [Golgi apparatus]

1976. (No9) (HMR_8085No9)
   4.16458e-07 prot_Q01064 [peroxisome] + pmet_HMR_8085 [Golgi apparatus] → GMP [Golgi apparatus]

1977. (No10) (HMR_8085No10)
   0.000233427 prot_Q9HCR9 [peroxisome] + pmet_HMR_8085 [Golgi apparatus] → GMP [Golgi apparatus]

1978. (No11) (HMR_8085No11)
   0.000126263 prot_P16499 [peroxisome] + pmet_HMR_8085 [Golgi apparatus] → GMP [Golgi apparatus]

1979. (No12) (HMR_8085No12)
   0.000126263 prot_P35913 [peroxisome] + pmet_HMR_8085 [Golgi apparatus] → GMP [Golgi apparatus]

1980. (No13) (HMR_8085No13)
   0.000126263 prot_O95998 [peroxisome] + pmet_HMR_8085 [Golgi apparatus] → GMP [Golgi apparatus]

1981. (No14) (HMR_8085No14)
   0.000126263 prot_O76074 [peroxisome] + pmet_HMR_8085 [Golgi apparatus] → GMP [Golgi apparatus]

1982. (No15) (HMR_8085No15)
   0.000126263 prot_Q13956 [peroxisome] + pmet_HMR_8085 [Golgi apparatus] → GMP [Golgi apparatus]

1983. (No16) (HMR_8085No16)
   4.16458e-07 prot_Q13370 [peroxisome] + pmet_HMR_8085 [Golgi apparatus] → GMP [Golgi apparatus]

1984. (No17) (HMR_8085No17)
   4.16458e-07 prot_Q14123 [peroxisome] + pmet_HMR_8085 [Golgi apparatus] → GMP [Golgi apparatus]

1985. (No18) (HMR_8085No18)
   0.000126263 prot_O43924 [peroxisome] + pmet_HMR_8085 [Golgi apparatus] → GMP [Golgi apparatus]

1986. (No19) (HMR_8085No19)
   0.000126263 prot_O76083 [peroxisome] + pmet_HMR_8085 [Golgi apparatus] → GMP [Golgi apparatus]

1987. (No20) (HMR_8085No20)
   0.000233427 prot_Q9NP56 [peroxisome] + pmet_HMR_8085 [Golgi apparatus] → GMP [Golgi apparatus]

1988. (No21) (HMR_8085No21)
   4.16458e-07 prot_Q14432 [peroxisome] + pmet_HMR_8085 [Golgi apparatus] → GMP [Golgi apparatus]

1989. (No22) (HMR_8085No22)
   0.000233427 prot_Q07343 [peroxisome] + pmet_HMR_8085 [Golgi apparatus] → GMP [Golgi apparatus]

1990. (No23) (HMR_8085No23)
   0.000126263 prot_P18545 [peroxisome] + pmet_HMR_8085 [Golgi apparatus] → GMP [Golgi apparatus]

1991. (No24) (HMR_8085No24)
   4.16458e-07 prot_O00408 [peroxisome] + pmet_HMR_8085 [Golgi apparatus] → GMP [Golgi apparatus]

1992. (No25) (HMR_8085No25)
   0.000233427 prot_Q13946 [peroxisome] + pmet_HMR_8085 [Golgi apparatus] → GMP [Golgi apparatus]

1993. (No1) (HMR_8087No1)
   4.14594e-05 prot_P27815 [peroxisome] + pmet_HMR_8087 [Golgi apparatus] → AMP [Golgi apparatus]

1994. (No2) (HMR_8087No2)
   4.14594e-05 prot_O60658 [peroxisome] + pmet_HMR_8087 [Golgi apparatus] → AMP [Golgi apparatus]

1995. (No3) (HMR_8087No3)
   6.31313e-08 prot_P51160 [peroxisome] + pmet_HMR_8087 [Golgi apparatus] → AMP [Golgi apparatus]

1996. (No4) (HMR_8087No4)
   4.14594e-05 prot_Q08493 [peroxisome] + pmet_HMR_8087 [Golgi apparatus] → AMP [Golgi apparatus]

1997. (No5) (HMR_8087No5)
   6.31313e-08 prot_Q9Y233 [peroxisome] + pmet_HMR_8087 [Golgi apparatus] → AMP [Golgi apparatus]

1998. (No6) (HMR_8087No6)
   4.14594e-05 prot_O95263 [peroxisome] + pmet_HMR_8087 [Golgi apparatus] → AMP [Golgi apparatus]

1999. (No7) (HMR_8087No7)
   4.14594e-05 prot_Q08499 [peroxisome] + pmet_HMR_8087 [Golgi apparatus] → AMP [Golgi apparatus]

2000. (No8) (HMR_8087No8)
   4.89908e-07 prot_P54750 [peroxisome] + pmet_HMR_8087 [Golgi apparatus] → AMP [Golgi apparatus]

2001. (No9) (HMR_8087No9)
   4.89908e-07 prot_Q01064 [peroxisome] + pmet_HMR_8087 [Golgi apparatus] → AMP [Golgi apparatus]

2002. (No10) (HMR_8087No10)
   4.14594e-05 prot_Q9HCR9 [peroxisome] + pmet_HMR_8087 [Golgi apparatus] → AMP [Golgi apparatus]

2003. (No11) (HMR_8087No11)
   6.31313e-08 prot_P16499 [peroxisome] + pmet_HMR_8087 [Golgi apparatus] → AMP [Golgi apparatus]

2004. (No12) (HMR_8087No12)
   6.31313e-08 prot_P35913 [peroxisome] + pmet_HMR_8087 [Golgi apparatus] → AMP [Golgi apparatus]

2005. (No13) (HMR_8087No13)
   4.14594e-05 prot_O95998 [peroxisome] + pmet_HMR_8087 [Golgi apparatus] → AMP [Golgi apparatus]

2006. (No14) (HMR_8087No14)
   6.31313e-08 prot_O76074 [peroxisome] + pmet_HMR_8087 [Golgi apparatus] → AMP [Golgi apparatus]

2007. (No15) (HMR_8087No15)
   6.31313e-08 prot_Q13956 [peroxisome] + pmet_HMR_8087 [Golgi apparatus] → AMP [Golgi apparatus]

2008. (No16) (HMR_8087No16)
   4.89908e-07 prot_Q13370 [peroxisome] + pmet_HMR_8087 [Golgi apparatus] → AMP [Golgi apparatus]

2009. (No17) (HMR_8087No17)
   4.89908e-07 prot_Q14123 [peroxisome] + pmet_HMR_8087 [Golgi apparatus] → AMP [Golgi apparatus]

2010. (No18) (HMR_8087No18)
   4.14594e-05 prot_O43924 [peroxisome] + pmet_HMR_8087 [Golgi apparatus] → AMP [Golgi apparatus]

2011. (No19) (HMR_8087No19)
   6.31313e-08 prot_O76083 [peroxisome] + pmet_HMR_8087 [Golgi apparatus] → AMP [Golgi apparatus]

2012. (No20) (HMR_8087No20)
   4.14594e-05 prot_Q9NP56 [peroxisome] + pmet_HMR_8087 [Golgi apparatus] → AMP [Golgi apparatus]

2013. (No21) (HMR_8087No21)
   4.89908e-07 prot_Q14432 [peroxisome] + pmet_HMR_8087 [Golgi apparatus] → AMP [Golgi apparatus]

2014. (No22) (HMR_8087No22)
   4.14594e-05 prot_Q07343 [peroxisome] + pmet_HMR_8087 [Golgi apparatus] → AMP [Golgi apparatus]

2015. (No23) (HMR_8087No23)
   6.31313e-08 prot_P18545 [peroxisome] + pmet_HMR_8087 [Golgi apparatus] → AMP [Golgi apparatus]

2016. (No24) (HMR_8087No24)
   4.89908e-07 prot_O00408 [peroxisome] + pmet_HMR_8087 [Golgi apparatus] → AMP [Golgi apparatus]

2017. (No25) (HMR_8087No25)
   4.14594e-05 prot_Q13946 [peroxisome] + pmet_HMR_8087 [Golgi apparatus] → AMP [Golgi apparatus]

2018. (No1) (HMR_8443No1)
   1.9984e-06 prot_Q9UKK9 [peroxisome] + pmet_HMR_8443 [cytosol] → AMP [cytosol] + glucose-1-phosphate [cytosol]

2019. (No2) (HMR_8443No2)
   3.0525e-05 prot_Q9BW91 [peroxisome] + pmet_HMR_8443 [cytosol] → AMP [cytosol] + glucose-1-phosphate [cytosol]

2020. (No3) (HMR_8443No3)
   4.62963e-06 prot_Q3LIE5 [peroxisome] + pmet_HMR_8443 [cytosol] → AMP [cytosol] + glucose-1-phosphate [cytosol]

2021. (No1) (HMR_8444No1)
   2.83447e-06 prot_Q9UKK9 [peroxisome] + pmet_HMR_8444 [cytosol] → AMP [cytosol] + mannose-1-phosphate [cytosol]

2022. (No2) (HMR_8444No2)
   4.62963e-06 prot_Q9BW91 [peroxisome] + pmet_HMR_8444 [cytosol] → AMP [cytosol] + mannose-1-phosphate [cytosol]

2023. (No3) (HMR_8444No3)
   4.62963e-06 prot_Q3LIE5 [peroxisome] + pmet_HMR_8444 [cytosol] → AMP [cytosol] + mannose-1-phosphate [cytosol]

2024. (No1) (HMR_8446No1)
   cytidine [nucleus] + H2O [nucleus] + 5.78704e-05 prot_Q9GZX7 [peroxisome] → NH3 [nucleus] + uridine [nucleus]

2025. (No1) (HMR_8473No1)
   deoxyadenosine [extracellular] + H2O [extracellular] + 1.54321e-06 prot_P00813 [peroxisome] → deoxyinosine [extracellular] + NH3 [extracellular]

2026. (No1) (HMR_8474No1)
   0.00115741 prot_Q9Y5L3 [peroxisome] + pmet_HMR_8474 [extracellular] → AMP [extracellular] + 2 Pi [extracellular]

2027. (No2) (HMR_8474No2)
   3.22997e-07 prot_P49961 [peroxisome] + pmet_HMR_8474 [extracellular] → AMP [extracellular] + 2 Pi [extracellular]

2028. (No3) (HMR_8474No3)
   3.22997e-07 prot_O75355 [peroxisome] + pmet_HMR_8474 [extracellular] → AMP [extracellular] + 2 Pi [extracellular]

2029. (No4) (HMR_8474No4)
   0.000347222 prot_Q8WVQ1 [peroxisome] + pmet_HMR_8474 [extracellular] → AMP [extracellular] + 2 Pi [extracellular]

2030. (No5) (HMR_8474No5)
   7.25268e-08 prot_O75356 [peroxisome] + pmet_HMR_8474 [extracellular] → AMP [extracellular] + 2 Pi [extracellular]

2031. (No6) (HMR_8474No6)
   3.22997e-07 prot_Q5MY95 [peroxisome] + pmet_HMR_8474 [extracellular] → AMP [extracellular] + 2 Pi [extracellular]

2032. (No7) (HMR_8474No7)
   0.000347222 prot_Q9Y227 [peroxisome] + pmet_HMR_8474 [extracellular] → AMP [extracellular] + 2 Pi [extracellular]

2033. (No8) (HMR_8474No8)
   0.000347222 prot_O75354 [peroxisome] + pmet_HMR_8474 [extracellular] → AMP [extracellular] + 2 Pi [extracellular]